# Ribosome - Pseudoalteromonas sp. CF6-2
KEGG pathway pscf03010
Organism: Pseudoalteromonas sp. CF6-2 (Prokaryotes > Bacteria > other Gammaproteobacteria > Pseudoalteromonas)
Projected from a reference pathway through KEGG orthologs, so not all of it need apply to this organism.
Only part of this genome's gene assignments is listed here.
Class: Genetic Information Processing > Translation

Genes:
rplA (L3Q70_14970): 50S ribosomal protein L1 [K02863]
rplJ (L3Q70_14965): large subunit ribosomal protein L10 [K02864]
rplK (L3Q70_14975): large subunit ribosomal protein L11 [K02867]
rplN (L3Q70_15325): large subunit ribosomal protein L14 [K02874]
rplO (L3Q70_15280): large subunit ribosomal protein L15 [K02876]
rplP (L3Q70_00865): large subunit ribosomal protein L16 [K02878]
rplR (L3Q70_15295): large subunit ribosomal protein L18 [K02881]
rplT (L3Q70_08820): large subunit ribosomal protein L20 [K02887]
rplU (L3Q70_02725): large subunit ribosomal protein L21 [K02888]
rplV (L3Q70_00855): large subunit ribosomal protein L22 [K02890]
rplW (L3Q70_00840): large subunit ribosomal protein L23 [K02892]
rplX (L3Q70_15320): large subunit ribosomal protein L24 [K02895]
rpmA (L3Q70_02730): large subunit ribosomal protein L27 [K02899]
rpmB (L3Q70_02245): large subunit ribosomal protein L28 [K02902]
rpmC (L3Q70_00870): large subunit ribosomal protein L29 [K02904]
rplC (L3Q70_00830): large subunit ribosomal protein L3 [K02906]
rpmD (L3Q70_15285): large subunit ribosomal protein L30 [K02907]
rpmE (L3Q70_01965): large subunit ribosomal protein L31 [K02909]
rpmG (L3Q70_02250): large subunit ribosomal protein L33 [K02913]
rpmH (L3Q70_16750): large subunit ribosomal protein L34 [K02914]
rpmI (L3Q70_08825): large subunit ribosomal protein L35 [K02916]
rpmJ (L3Q70_15270): large subunit ribosomal protein L36 [K02919]
ykgO (L3Q70_19050): large subunit ribosomal protein L36 [K02919]
rplE (L3Q70_15315): large subunit ribosomal protein L5 [K02931]
rplL (L3Q70_14960): large subunit ribosomal protein L7/L12 [K02935]
rplI (L3Q70_02270): large subunit ribosomal protein L9 [K02939]
rpsA (L3Q70_08025): small subunit ribosomal protein S1 [K02945]
rpsK (L3Q70_15260): small subunit ribosomal protein S11 [K02948]
rpsL (L3Q70_14945): small subunit ribosomal protein S12 [K02950]
rpsM (L3Q70_15265): small subunit ribosomal protein S13 [K02952]
rpsN (L3Q70_15310): small subunit ribosomal protein S14 [K02954]
rpsP (L3Q70_05625): small subunit ribosomal protein S16 [K02959]
rpsQ (L3Q70_00875): small subunit ribosomal protein S17 [K02961]
rpsR (L3Q70_02265): small subunit ribosomal protein S18 [K02963]
rpsS (L3Q70_00850): small subunit ribosomal protein S19 [K02965]
rpsB (L3Q70_10940): small subunit ribosomal protein S2 [K02967]
rpsU (L3Q70_13645): small subunit ribosomal protein S21 [K02970]
rpsC (L3Q70_00860): small subunit ribosomal protein S3 [K02982]
rpsD (L3Q70_15255): small subunit ribosomal protein S4 [K02986]
rpsE (L3Q70_15290): small subunit ribosomal protein S5 [K02988]
rpsF (L3Q70_02255): small subunit ribosomal protein S6 [K02990]
rpsG (L3Q70_14940): small subunit ribosomal protein S7 [K02992]
rpsH (L3Q70_15305): small subunit ribosomal protein S8 [K02994]
rpsI (L3Q70_14290): small subunit ribosomal protein S9 [K02996]
